Pentose phosphate pathway in Saccharomyces cerevisiae S288C
Subsystem of Model Exported from COBRA Toolbox (hongzhonglu/yeast_GEM_multi_omics_analysis), a genome-scale metabolic model of Saccharomyces cerevisiae S288C. It holds 13 reactions and 19 genes.

- D-glucose 6-phosphate <-> D-glucose 1-phosphate in the cytoplasm. phosphoglucomutase, encoded by PGM2 [YMR105C] or PGM1 [YKL127W].
- alpha-D-ribose 1-phosphate(2-) <-> ribose-5-phosphate in the cytoplasm. phosphopentomutase, encoded by PGM1 [YKL127W] or PGM2 [YMR105C] or PRM15 [YMR278W].
- ATP + ribose-5-phosphate -> AMP + H+ + PRPP in the cytoplasm. phosphoribosylpyrophosphate synthetase, encoded by (PRS1 [YKL181W] and PRS2 [YER099C]) or (PRS1 [YKL181W] and PRS3 [YHL011C]) or (PRS1 [YKL181W] and PRS4 [YBL068W]) or (PRS2 [YER099C] and PRS5 [YOL061W]) or (PRS4 [YBL068W] and PRS5 [YOL061W]).
- D-ribulose 5-phosphate <-> ribose-5-phosphate in the cytoplasm. ribose-5-phosphate isomerase, encoded by RKI1 [YOR095C].
- D-xylulose 5-phosphate + ribose-5-phosphate <-> glyceraldehyde 3-phosphate + sedoheptulose 7-phosphate in the cytoplasm. transketolase 1, encoded by TKL2 [YBR117C] or TKL1 [YPR074C].
- glyceraldehyde 3-phosphate + sedoheptulose 7-phosphate <-> D-erythrose 4-phosphate + D-fructose 6-phosphate in the cytoplasm. transaldolase, encoded by NQM1 [YGR043C] or TAL1 [YLR354C].
- D-erythrose 4-phosphate + D-xylulose 5-phosphate <-> D-fructose 6-phosphate + glyceraldehyde 3-phosphate in the cytoplasm. transketolase 2, encoded by TKL2 [YBR117C] or TKL1 [YPR074C].
- H+ + NADPH + 5-dehydro-D-gluconate -> NADP(+) + D-gluconate in the cytoplasm. D-Gluconate:NADP+ 5-oxidoreductase, no gene assigned.
- D-glucose 6-phosphate + NADP(+) -> 6-O-phosphono-D-glucono-1,5-lactone + H+ + NADPH in the cytoplasm. glucose 6-phosphate dehydrogenase, encoded by ZWF1 [YNL241C].
- 6-O-phosphono-D-glucono-1,5-lactone + H2O -> 6-phospho-D-gluconate + H+ in the cytoplasm. 6-phosphogluconolactonase, encoded by SOL4 [YGR248W] or SOL3 [YHR163W].
- 6-phospho-D-gluconate + NADP(+) -> CO2 + D-ribulose 5-phosphate + NADPH in the cytoplasm. phosphogluconate dehydrogenase, encoded by GND2 [YGR256W] or GND1 [YHR183W].
- D-ribulose 5-phosphate <-> D-xylulose 5-phosphate in the cytoplasm. ribulose 5-phosphate 3-epimerase, encoded by RPE1 [YJL121C].
- 6-phospho-D-gluconate + H2O -> phosphate + D-gluconate in the cytoplasm. 6-phosphogluconate phosphatase, no gene assigned. metabolites observed in metabolomics data (PR #156) | model.S(610,3928) curated (PR #222)